Path2Models BMID000000140566: Aminoacyl-tRNA biosynthesis
Organism: Bos taurus
25 reactions and 68 genes.
The model assigns no subsystems; reactions are grouped by the KEGG pathway of their KEGG reaction, so a group may be only a fragment of its pathway. Arrows are two-way because the pipeline did not curate directions.

reaction | equation | compartment | EC | gene rule | PMID
10-Formyltetrahydrofolate:L-methionyl-tRNA N-formyltransferase | (6S)-5,6,7,8-tetrahydrofolate + N-formylmethionyl-tRNA(fMet) <-> 10-formyltetrahydrofolate(2-) + Met-tRNA(Met) | intracellular | 2.1.2.9 | MTFMT | -
L-Methionine:tRNAMet ligase (AMP-forming) | H(+) + diphosphate(3-) + AMP + Met-tRNA(Met) <-> ATP + L-methionine zwitterion + tRNA(Met) | intracellular | 6.1.1.10 | MARS1 or MARS2 or MetaCyc_512531_MONOMER | -
L-glutamate:tRNA(Glu) ligase (AMP-forming) | ATP + L-glutamate + tRNA(Glu) <-> diphosphate(3-) + AMP + L-glutamyl-tRNA(Glu) | intracellular | 6.1.1.17, 6.1.1.24 | EARS2 or EPRS1 or MetaCyc_MONOMER3FA_331 | -
L-Isoleucine:tRNA(Ile) ligase (AMP-forming) | H(+) + diphosphate(3-) + AMP + L-isoleucyl-tRNA(Ile) <-> L-isoleucine zwitterion + ATP + tRNA(Ile) | intracellular | 6.1.1.5 | IARS1 or IARS2 or MetaCyc_533057_MONOMER | -
L-Asparagine:tRNA(Asn) ligase (AMP-forming) | H(+) + diphosphate(3-) + AMP + Asn-tRNA(Asn) <-> L-asparagine zwitterion + ATP + tRNA(Asn) | intracellular | 6.1.1.22 | NARS2 or NARS1 or MetaCyc_616033_MONOMER | -
L-Histidine:tRNA(His) ligase (AMP-forming) | H(+) + diphosphate(3-) + AMP + L-histidyl-tRNA(His) <-> L-histidine zwitterion + ATP + tRNA(His) | intracellular | 6.1.1.21 | HARS1 or HARS2 or MetaCyc_510937_MONOMER | -
L-Phenylalanine:tRNA(Ala) ligase (AMP-forming) | H(+) + diphosphate(3-) + AMP + L-phenylalanyl-tRNA(Phe) <-> ATP + tRNA(Phe) + L-phenylalanine | intracellular | 6.1.1.20 | FARS2 or FARSA or FARSB or MetaCyc_505390_MONOMER | -
L-Arginine:tRNA(Arg) ligase (AMP-forming) | 2 H(+) + diphosphate(3-) + AMP + Arg-tRNA(Arg) <-> ATP + L-argininium(1+) + tRNA(Arg) | intracellular | 6.1.1.19 | RARS1 or RARS2 or MetaCyc_525894_MONOMER or MetaCyc_506305_MONOMER | -
L-Glutamine:tRNA(Gln) ligase (AMP-forming) | H(+) + diphosphate(3-) + AMP + Gln-tRNA(Gln) <-> ATP + L-glutamine zwitterion + tRNA(Gln) | intracellular | 6.1.1.18 | QARS1 or MetaCyc_532822_MONOMER or MetaCyc_514586_MONOMER | -
L-Cysteine:tRNA(Cys) ligase (AMP-forming) | H(+) + ATP + L-cysteine zwitterion + tRNA(Cys) <-> diphosphate(3-) + AMP + L-cysteinyl-tRNA(Cys) | intracellular | 6.1.1.16 | CARS2 or CARS1 or MetaCyc_ENSBTAG00000010777_MONOMER or MetaCyc_506598_MONOMER | -
glycine:tRNA(Gly) ligase (AMP-forming) | H(+) + diphosphate(3-) + AMP + glycyl-tRNA(Gly) <-> glycine + ATP + tRNA(Gly) | intracellular | 6.1.1.14 | GARS1 or MetaCyc_408010_MONOMER | -
L-Aspartate:tRNA(Asp) ligase (AMP-forming) | ATP + L-aspartate(1-) + tRNA(Asp) <-> diphosphate(3-) + AMP + L-aspartyl-tRNA(Asn) | intracellular | 6.1.1.12, 6.1.1.23 | DARS1 or DARS2 or MetaCyc_510162_MONOMER | -
L-Serine:tRNA(Ser) ligase (AMP-forming) | H(+) + diphosphate(3-) + AMP + L-seryl-tRNA(Ser) <-> ATP + L-serine + tRNA(Ser) | intracellular | 6.1.1.11 | SARS1 or SARS2 or MetaCyc_282060_MONOMER or MetaCyc_281476_MONOMER | -
L-serine:tRNASec ligase (AMP-forming) | H(+) + ATP + L-serine + tRNA(Sec) <-> diphosphate(3-) + AMP + L-seryl-tRNA(Sec) | intracellular | 6.1.1.11 | SARS1 or SARS2 or MetaCyc_282060_MONOMER or MetaCyc_281476_MONOMER | -
L-Valine:tRNAVal ligase (AMP-forming) | H(+) + diphosphate(3-) + AMP + L-valyl-tRNA(Val) <-> L-valine zwitterion + ATP + tRNA(Val) | intracellular | 6.1.1.9 | VARS2 or VARS2 or VARS1 or MetaCyc_MONOMER3FA_385 or MetaCyc_505556_MONOMER | -
L-Alanine:tRNA(Ala) ligase (AMP-forming) | H(+) + diphosphate(3-) + AMP + Ala-tRNA(Ala) <-> ATP + L-alanine zwitterion + tRNA(Ala) | intracellular | 6.1.1.7 | AARS1 or AARS2 or MetaCyc_510711_MONOMER | -
L-Lysine:tRNALys ligase (AMP-forming) | H(+) + ATP + L-lysinium(1+) + MNXM95609 <-> diphosphate(3-) + AMP + L-lysyl-tRNA(Lys) | intracellular | 6.1.1.6 | KARS1 or MetaCyc_509624_MONOMER | -
L-Leucine:tRNA(Leu) ligase (AMP-forming) | H(+) + diphosphate(3-) + AMP + Leu-tRNA(Leu) <-> L-leucine zwitterion + ATP + tRNA(Leu) | intracellular | 6.1.1.4 | LARS2 or LARS1 or MetaCyc_ENSBTAG00000006765_MONOMER or MetaCyc_504609_MONOMER | -
L-Threonine:tRNA(Thr) ligase (AMP-forming) | H(+) + diphosphate(3-) + AMP + L-threonyl-tRNA(Thr) <-> L-threonine zwitterion + ATP + tRNA(Thr) | intracellular | 6.1.1.3 | TARS1 or TARS2 or TARS3 or MetaCyc_510075_MONOMER | -
L-Tryptophan -tRNA(Trp) ligase (AMP-forming) | H(+) + diphosphate(3-) + AMP + L-tryptophyl-tRNA(Trp) <-> ATP + tRNA(Trp) + L-tryptophan zwitterion | intracellular | 6.1.1.2 | WARS1 or WARS2 or 790042 or MetaCyc_281576_MONOMER or MetaCyc_532903_MONOMER | -
L-Tyrosine:tRNA(Tyr) ligase (AMP-forming) | H(+) + diphosphate(3-) + AMP + L-tyrosyl-tRNA(Tyr) <-> ATP + L-tyrosine zwitterion + tRNA(Tyr) | intracellular | 6.1.1.1 | YARS1 or YARS2 or MetaCyc_281581_MONOMER | -
L-proline:tRNA(Pro) ligase (AMP-forming) | H(+) + diphosphate(3-) + AMP + L-prolyl-tRNA(Pro) <-> L-proline + ATP + tRNA(Pro) | intracellular | 6.1.1.15 | PARS2 or EPRS1 or MetaCyc_MONOMER3FA_331 | -
L-seryl-tRNA(Sec) kinase | ATP + L-seryl-tRNA(Sec) <-> O-Phosphoseryl-tRNA(Sec) + ADP | intracellular | 2.7.1.164 | PSTK | -
selenophosphate:O-phospho-L-seryl-tRNA(Sec) selenium transferase | selenophosphate + H2O + O-Phosphoseryl-tRNA(Sec) <-> 2 phosphate + L-selenocysteinyl-tRNA(Sec) | intracellular | 2.9.1.2 | SEPSECS | -
selenophosphate:L-seryl-tRNASec selenium transferase | H(+) + phosphate + L-selenocysteinyl-tRNA(Sec) <-> selenophosphate + L-seryl-tRNA(Sec) | intracellular | 2.9.1.1 | - | -

Genes: PSTK, SEPSECS, MTFMT, EARS2, EPRS1, MetaCyc_MONOMER3FA_331, IARS1, IARS2, MetaCyc_533057_MONOMER, NARS2, NARS1, MetaCyc_616033_MONOMER, HARS1, HARS2, MetaCyc_510937_MONOMER, FARS2, FARSA, FARSB, MetaCyc_505390_MONOMER, RARS1, RARS2, MetaCyc_525894_MONOMER, MetaCyc_506305_MONOMER, QARS1, MetaCyc_532822_MONOMER, MetaCyc_514586_MONOMER, CARS2, CARS1, MetaCyc_ENSBTAG00000010777_MONOMER, MetaCyc_506598_MONOMER, GARS1, MetaCyc_408010_MONOMER, DARS1, DARS2, MetaCyc_510162_MONOMER, SARS1, SARS2, MetaCyc_282060_MONOMER, MetaCyc_281476_MONOMER, MARS1, MARS2, MetaCyc_512531_MONOMER, VARS2, VARS1, MetaCyc_MONOMER3FA_385, MetaCyc_505556_MONOMER, AARS1, AARS2, MetaCyc_510711_MONOMER, KARS1, MetaCyc_509624_MONOMER, LARS2, LARS1, MetaCyc_ENSBTAG00000006765_MONOMER, MetaCyc_504609_MONOMER, TARS1, TARS2, TARS3, MetaCyc_510075_MONOMER, WARS1, WARS2, 790042, MetaCyc_281576_MONOMER, MetaCyc_532903_MONOMER, YARS1, YARS2, MetaCyc_281581_MONOMER, PARS2